One subsystem of Cucumis_sativus_SEED_model (dengxiao01/model_contorl), a genome-scale metabolic model of Cucumis sativus: 14 reactions and 12 genes.
The model file names no subsystems; reactions are grouped by the subsystem or pathway that their identifiers have in BiGG, VMH, KEGG or MetaCyc, so a group may be only a fragment of its pathway.

1. 5,6,7,8-Tetrahydrofolate:NADP+ oxidoreductase, EC 1.5.1.3
   NADP + Tetrahydrofolate <-> NADPH + H+ + Dihydrofolate  (cytosol_0)
   Genes: Cucsa.109460.1

2. 5,6,7,8-Tetrahydrofolate:NADP+ oxidoreductase, EC 1.5.1.3
   NADP + Tetrahydrofolate <-> NADPH + H+ + Dihydrofolate  (mitochondria_0)
   Genes: Cucsa.109460.1

3. Formate:tetrahydrofolate ligase (ADP-forming), EC 6.3.4.3
   ATP + Formate + Tetrahydrofolate <-> ADP + Phosphate + 10-Formyltetrahydrofolate  (cytosol_0)
   Genes: Cucsa.142910.1

4. 5,10-Methenyltetrahydrofolate 5-hydrolase(decyclizing), EC 3.5.4.9
   H2O + 5-10-Methenyltetrahydrofolate <-> H+ + 10-Formyltetrahydrofolate  (cytosol_0)
   Genes: Cucsa.097320.1 or Cucsa.258190.1 or Cucsa.247870.1

5. 5,10-methylenetetrahydrofolate:NADP+ oxidoreductase, EC 1.5.1.5
   NADP + 5-10-Methylenetetrahydrofolate <-> NADPH + 5-10-Methenyltetrahydrofolate  (stroma_0)
   Genes: Cucsa.097320.1 or Cucsa.258190.1 or Cucsa.247870.1

6. 5,10-Methenyltetrahydrofolate 5-hydrolase(decyclizing), EC 3.5.4.9
   H2O + 5-10-Methenyltetrahydrofolate <-> H+ + 10-Formyltetrahydrofolate  (stroma_0)
   Genes: Cucsa.097320.1 or Cucsa.258190.1 or Cucsa.247870.1

7. S Aminomethyldihydrolipoylprotein 6S tetrahydrofolate aminomethyltransferase ammonia forming d0, EC 2.1.2.10
   H2O + 5-10-Methenyltetrahydrofolate <-> H+ + 5-Formyltetrahydrofolate  (stroma_0)
   Genes: Cucsa.103800.1 or Cucsa.032990.1 or Cucsa.194040.1 or Cucsa.160810.1 or Cucsa.064420.1 or Cucsa.179980.1

8. 5,10-methylenetetrahydrofolate:NADP+ oxidoreductase, EC 1.5.1.5
   NADP + 5-10-Methylenetetrahydrofolate <-> NADPH + 5-10-Methenyltetrahydrofolate  (mitochondria_0)
   Genes: Cucsa.097320.1 or Cucsa.258190.1 or Cucsa.247870.1

9. 5,10-Methenyltetrahydrofolate 5-hydrolase(decyclizing), EC 3.5.4.9
   H2O + 5-10-Methenyltetrahydrofolate <-> H+ + 10-Formyltetrahydrofolate  (mitochondria_0)
   Genes: Cucsa.097320.1 or Cucsa.258190.1 or Cucsa.247870.1

10. S Aminomethyldihydrolipoylprotein 6S tetrahydrofolate aminomethyltransferase ammonia forming m0, EC 2.1.2.10
   H2O + 5-10-Methenyltetrahydrofolate <-> H+ + 5-Formyltetrahydrofolate  (mitochondria_0)
   Genes: Cucsa.103800.1 or Cucsa.032990.1 or Cucsa.194040.1 or Cucsa.160810.1 or Cucsa.064420.1 or Cucsa.179980.1

11. 5-Formyltetrahydrofolate cyclo-ligase (ADP-forming), EC 6.3.3.2
   ATP + 5-Formyltetrahydrofolate -> ADP + Phosphate + 5-10-Methenyltetrahydrofolate  (mitochondria_0)
   Genes: unknown gene

12. 5-methyltetrahydrofolate:NAD+ oxidoreductase, EC 1.5.1.20
   NAD + 5-Methyltetrahydrofolate <-> NADH + H+ + 5-10-Methylenetetrahydrofolate  (cytosol_0)
   Genes: Cucsa.194120.1

13. 5,10-methylenetetrahydrofolate:NADP+ oxidoreductase, EC 1.5.1.5
   NADP + 5-10-Methylenetetrahydrofolate <-> NADPH + 5-10-Methenyltetrahydrofolate  (cytosol_0)
   Genes: Cucsa.097320.1 or Cucsa.258190.1 or Cucsa.247870.1

14. S Aminomethyldihydrolipoylprotein 6S tetrahydrofolate aminomethyltransferase ammonia forming, EC 2.1.2.10
   H2O + 5-10-Methenyltetrahydrofolate <-> H+ + 5-Formyltetrahydrofolate  (cytosol_0)
   Genes: Cucsa.103800.1 or Cucsa.032990.1 or Cucsa.194040.1 or Cucsa.160810.1 or Cucsa.064420.1 or Cucsa.179980.1

Genes: Cucsa.109460.1, Cucsa.142910.1, Cucsa.097320.1, Cucsa.258190.1, Cucsa.247870.1, Cucsa.103800.1, Cucsa.032990.1, Cucsa.194040.1, Cucsa.160810.1, Cucsa.064420.1, Cucsa.179980.1, Cucsa.194120.1

Subsystem: One carbon pool by folate